One subsystem of filtered-Reactions.tbl (DriesClose/Validation-PaRMMoSaHN), a genome-scale metabolic model of an organism or community that the file does not name: 4 reactions and 1 gene.

1. Anaerobic Adenosine desoxribonucleotide-triphosphate reductase, EC 1.1.98.6
   H+ + ATP + Formate -> CO2 + H2O + dATP  (cytosol)
   Genes: KMAKEL_12755

2. Anaerobic Cytosine desoxribonucleotide-triphosphate reductase, EC 1.1.98.6
   H+ + Formate + CTP -> CO2 + H2O + dCTP  (cytosol)
   Genes: KMAKEL_12755

3. Anaerobic Guanine desoxribonucleotide-triphosphate reductase, EC 1.1.98.6
   H+ + Formate + GTP -> CO2 + H2O + dGTP  (cytosol)
   Genes: KMAKEL_12755

4. Anaerobic Uridine desoxribonucleotide-triphosphate reductase, EC 1.1.98.6
   H+ + UTP + Formate -> CO2 + H2O + dUTP  (cytosol)
   Genes: KMAKEL_12755

Subsystem: adenosine deoxyribonucleotides de novo biosynthesis II